One subsystem of 2702.493 (emmamglass/bacterialvaginosis_interactions), a genome-scale metabolic model of Gardnerella vaginalis: 4 reactions and 8 genes.
The model file names no subsystems; reactions are grouped by the subsystem or pathway that their identifiers have in BiGG, VMH, KEGG or MetaCyc, so a group may be only a fragment of its pathway.
Gene identifiers with a prefix, such as tsm:ASU32_13775, appear to be sequence matches in KEGG and can belong to other species.

1. Hydrogen selenide:NADP+ oxidoreductase, EC 1.8.1.-, 1.8.1.9
   3 NADPH + Selenite + 4 H+ ⇌ 3 NADP + Selenide + 3 H2O  (cytosol)
   Genes: tsm:ASU32_13775 or gvg:HMPREF0421_20118 or cmr:Cycma_1744 or tvo:TVG1183005

2. methaneselenol:NADP+ oxidoreductase, EC 1.8.1.9
   Methylselenic acid + 2 NADPH + 3 H+ ⇌ Methaneselenol + 2 H2O + 2 NADP  (cytosol)
   Genes: tsm:ASU32_13775 or gvg:HMPREF0421_20118 or cmr:Cycma_1744 or tvo:TVG1183005

3. 5-methyltetrahydropteroyltri-L-glutamate:L-selenohomocysteine Se-methyltransferase, EC 2.1.1.13, 2.1.1.14
   5-Methyltetrahydropteroyltri-L-glutamate + Selenohomocysteine ⇌ Tetrahydropteroyltri-L-glutamate + Selenomethionine  (cytosol)
   Genes: daa:AKL17_2636 or gvh:HMPREF9231_0819

4. ATP:selenate adenylyltransferase, EC 2.7.7.4
   Selenate + ATP ⇌ PPi + Adenylylselenate  (cytosol)
   Genes: azt:TSH58p_03810 or pcay:FRD00_13355

Subsystem: Selenocompound metabolism